Benzoate degradation - Helicobacter pylori Puno120
KEGG pathway hep00362
Organism: Helicobacter pylori Puno120 (Prokaryotes > Bacteria > Campylobacterota > Helicobacter)
Projected from a reference pathway through KEGG orthologs, so not all of it need apply to this organism.
Class: Metabolism > Xenobiotics biodegradation and metabolism

Reactions:
2-Hydroxymuconate <=> gamma-Oxalocrotonate (R03966, EC 5.3.2.6). Catalysed by 4-oxalocrotonate tautomerase: HPPN120_04550.
Acetoacetyl-CoA => Acetyl-CoA. 2 Acetyl-CoA <=> CoA + Acetoacetyl-CoA (R00238, EC 2.3.1.9). Catalysed by acetyl-CoA C-acetyltransferase: HPPN120_03270.
